# Fatty acid metabolism - Enterobacter chengduensis
KEGG pathway echg01212
Organism: Enterobacter chengduensis (Prokaryotes > Bacteria > Enterobacteria > Enterobacter)
The steps and any description are KEGG's general ones. This genome's genes are matched to them by orthology.
Class: Pathway map

## Fatty acid biosynthesis, elongation (module M00083, complete in this genome)
(1) Acetyl-[acyl-carrier protein] + Malonyl-[acyl-carrier protein] => Acetoacetyl-[acp]. Acetyl-[acyl-carrier protein] + Malonyl-[acyl-carrier protein] <=> Acetoacetyl-[acp] + CO2 + Acyl-carrier protein (R04355, EC 2.3.1.179, 2.3.1.41). Catalysed by 3-oxoacyl-[acyl-carrier-protein] synthase I: fabB (FY206_17360); 3-oxoacyl-[acyl-carrier-protein] synthase II: fabF (FY206_09940), FY206_15905.
(2) Acetoacetyl-[acp] => (3R)-3-Hydroxybutanoyl-[acyl-carrier protein]. (3R)-3-Hydroxybutanoyl-[acyl-carrier protein] + NADP+ <=> Acetoacetyl-[acp] + NADPH + H+ (R04533, EC 1.1.1.100). Catalysed by 3-oxoacyl-[acyl-carrier protein] reductase: FY206_07150, fabG (FY206_09930).
(3) (3R)-3-Hydroxybutanoyl-[acyl-carrier protein] => But-2-enoyl-[acyl-carrier protein]. (3R)-3-Hydroxybutanoyl-[acyl-carrier protein] <=> But-2-enoyl-[acyl-carrier protein] + H2O (R04428, EC 4.2.1.59). Catalysed by 3-hydroxyacyl-[acyl-carrier protein] dehydratase / trans-2-decenoyl-[acyl-carrier protein] isomerase: fabA (FY206_08995); 3-hydroxyacyl-[acyl-carrier-protein] dehydratase: fabZ (FY206_04795).
(4) But-2-enoyl-[acyl-carrier protein] => Butyryl-[acp]. Butyryl-[acp] + NAD+ <=> But-2-enoyl-[acyl-carrier protein] + NADH + H+ (R04429, EC 1.3.1.9). Catalysed by enoyl-[acyl-carrier protein] reductase I: fabI (FY206_13575); enoyl-[acyl-carrier protein] reductase / trans-2-enoyl-CoA reductase (NAD+): FY206_20085. Alternatively: Butyryl-[acp] + NADP+ <=> But-2-enoyl-[acyl-carrier protein] + NADPH + H+ (R04430, EC 1.3.1.10). Catalysed by enoyl-[acyl-carrier protein] reductase I: fabI.
(5) Butyryl-[acp] + Malonyl-[acyl-carrier protein] => 3-Oxohexanoyl-[acp]. Butyryl-[acp] + Malonyl-[acyl-carrier protein] <=> 3-Oxohexanoyl-[acp] + CO2 + Acyl-carrier protein (R04952, EC 2.3.1.179, 2.3.1.41). Catalysed by 3-oxoacyl-[acyl-carrier-protein] synthase I: fabB; 3-oxoacyl-[acyl-carrier-protein] synthase II: fabF, FY206_15905.
(6) 3-Oxohexanoyl-[acp] => (3R)-3-Hydroxyhexanoyl-[acyl-carrier protein]. (3R)-3-Hydroxyhexanoyl-[acyl-carrier protein] + NADP+ <=> 3-Oxohexanoyl-[acp] + NADPH + H+ (R04953, EC 1.1.1.100). Catalysed by 3-oxoacyl-[acyl-carrier protein] reductase: FY206_07150, fabG.
(7) (3R)-3-Hydroxyhexanoyl-[acyl-carrier protein] => trans-Hex-2-enoyl-[acp]. (3R)-3-Hydroxyhexanoyl-[acyl-carrier protein] <=> trans-Hex-2-enoyl-[acp] + H2O (R04954, EC 4.2.1.59). Catalysed by 3-hydroxyacyl-[acyl-carrier protein] dehydratase / trans-2-decenoyl-[acyl-carrier protein] isomerase: fabA; 3-hydroxyacyl-[acyl-carrier-protein] dehydratase: fabZ.
(8) trans-Hex-2-enoyl-[acp] => Hexanoyl-[acp]. Hexanoyl-[acp] + NAD+ <=> trans-Hex-2-enoyl-[acp] + NADH + H+ (R04955, EC 1.3.1.9). Catalysed by enoyl-[acyl-carrier protein] reductase I: fabI; enoyl-[acyl-carrier protein] reductase / trans-2-enoyl-CoA reductase (NAD+): FY206_20085. Alternatively: Hexanoyl-[acp] + NADP+ <=> trans-Hex-2-enoyl-[acp] + NADPH + H+ (R04956, EC 1.3.1.10). Catalysed by enoyl-[acyl-carrier protein] reductase I: fabI.
(9) Hexanoyl-[acp] + Malonyl-[acyl-carrier protein] => 3-Oxooctanoyl-[acp]. Hexanoyl-[acp] + Malonyl-[acyl-carrier protein] <=> 3-Oxooctanoyl-[acp] + CO2 + Acyl-carrier protein (R04957, EC 2.3.1.179, 2.3.1.41). Catalysed by 3-oxoacyl-[acyl-carrier-protein] synthase I: fabB; 3-oxoacyl-[acyl-carrier-protein] synthase II: fabF, FY206_15905.
(10) 3-Oxooctanoyl-[acp] => (3R)-3-Hydroxyoctanoyl-[acyl-carrier protein]. (3R)-3-Hydroxyoctanoyl-[acyl-carrier protein] + NADP+ <=> 3-Oxooctanoyl-[acp] + NADPH + H+ (R04536, EC 1.1.1.100). Catalysed by 3-oxoacyl-[acyl-carrier protein] reductase: FY206_07150, fabG.
(11) (3R)-3-Hydroxyoctanoyl-[acyl-carrier protein] => trans-Oct-2-enoyl-[acp]. (3R)-3-Hydroxyoctanoyl-[acyl-carrier protein] <=> trans-Oct-2-enoyl-[acp] + H2O (R04537, EC 4.2.1.59). Catalysed by 3-hydroxyacyl-[acyl-carrier protein] dehydratase / trans-2-decenoyl-[acyl-carrier protein] isomerase: fabA; 3-hydroxyacyl-[acyl-carrier-protein] dehydratase: fabZ.
(12) trans-Oct-2-enoyl-[acp] => Octanoyl-[acp]. Octanoyl-[acp] + NAD+ <=> trans-Oct-2-enoyl-[acp] + NADH + H+ (R04958, EC 1.3.1.9). Catalysed by enoyl-[acyl-carrier protein] reductase I: fabI; enoyl-[acyl-carrier protein] reductase / trans-2-enoyl-CoA reductase (NAD+): FY206_20085. Alternatively: Octanoyl-[acp] + NADP+ <=> trans-Oct-2-enoyl-[acp] + NADPH + H+ (R04959, EC 1.3.1.10). Catalysed by enoyl-[acyl-carrier protein] reductase I: fabI.
(13) Octanoyl-[acp] + Malonyl-[acyl-carrier protein] => 3-Oxodecanoyl-[acp]. Octanoyl-[acp] + Malonyl-[acyl-carrier protein] <=> 3-Oxodecanoyl-[acp] + CO2 + Acyl-carrier protein (R04960, EC 2.3.1.179, 2.3.1.41). Catalysed by 3-oxoacyl-[acyl-carrier-protein] synthase I: fabB; 3-oxoacyl-[acyl-carrier-protein] synthase II: fabF, FY206_15905.
(14) 3-Oxodecanoyl-[acp] => (3R)-3-Hydroxydecanoyl-[acyl-carrier protein]. (3R)-3-Hydroxydecanoyl-[acyl-carrier protein] + NADP+ <=> 3-Oxodecanoyl-[acp] + NADPH (R04534, EC 1.1.1.100). Catalysed by 3-oxoacyl-[acyl-carrier protein] reductase: FY206_07150, fabG.
(15) (3R)-3-Hydroxydecanoyl-[acyl-carrier protein] => trans-Dec-2-enoyl-[acp]. (3R)-3-Hydroxydecanoyl-[acyl-carrier protein] <=> trans-Dec-2-enoyl-[acp] + H2O (R04535, EC 4.2.1.59). Catalysed by 3-hydroxyacyl-[acyl-carrier protein] dehydratase / trans-2-decenoyl-[acyl-carrier protein] isomerase: fabA; 3-hydroxyacyl-[acyl-carrier-protein] dehydratase: fabZ.
(16) trans-Dec-2-enoyl-[acp] => Decanoyl-[acp]. Decanoyl-[acp] + NAD+ <=> trans-Dec-2-enoyl-[acp] + NADH + H+ (R04961, EC 1.3.1.9). Catalysed by enoyl-[acyl-carrier protein] reductase I: fabI; enoyl-[acyl-carrier protein] reductase / trans-2-enoyl-CoA reductase (NAD+): FY206_20085. Alternatively: Decanoyl-[acp] + NADP+ <=> trans-Dec-2-enoyl-[acp] + NADPH + H+ (R04962, EC 1.3.1.10). Catalysed by enoyl-[acyl-carrier protein] reductase I: fabI.
(17) Decanoyl-[acp] + Malonyl-[acyl-carrier protein] => 3-Oxododecanoyl-[acp]. Decanoyl-[acp] + Malonyl-[acyl-carrier protein] <=> 3-Oxododecanoyl-[acp] + CO2 + Acyl-carrier protein (R04963, EC 2.3.1.179, 2.3.1.41). Catalysed by 3-oxoacyl-[acyl-carrier-protein] synthase I: fabB; 3-oxoacyl-[acyl-carrier-protein] synthase II: fabF, FY206_15905.
(18) 3-Oxododecanoyl-[acp] => (3R)-3-Hydroxydodecanoyl-[acyl-carrier protein]. (3R)-3-Hydroxydodecanoyl-[acyl-carrier protein] + NADP+ <=> 3-Oxododecanoyl-[acp] + NADPH + H+ (R04964, EC 1.1.1.100). Catalysed by 3-oxoacyl-[acyl-carrier protein] reductase: FY206_07150, fabG.
(19) (3R)-3-Hydroxydodecanoyl-[acyl-carrier protein] => trans-Dodec-2-enoyl-[acp]. (3R)-3-Hydroxydodecanoyl-[acyl-carrier protein] <=> trans-Dodec-2-enoyl-[acp] + H2O (R04965, EC 4.2.1.59). Catalysed by 3-hydroxyacyl-[acyl-carrier protein] dehydratase / trans-2-decenoyl-[acyl-carrier protein] isomerase: fabA; 3-hydroxyacyl-[acyl-carrier-protein] dehydratase: fabZ.
(20) trans-Dodec-2-enoyl-[acp] => Dodecanoyl-[acyl-carrier protein]. Dodecanoyl-[acyl-carrier protein] + NAD+ <=> trans-Dodec-2-enoyl-[acp] + NADH + H+ (R04724, EC 1.3.1.9). Catalysed by enoyl-[acyl-carrier protein] reductase I: fabI; enoyl-[acyl-carrier protein] reductase / trans-2-enoyl-CoA reductase (NAD+): FY206_20085. Alternatively: Dodecanoyl-[acyl-carrier protein] + NADP+ <=> trans-Dodec-2-enoyl-[acp] + NADPH + H+ (R04725, EC 1.3.1.10). Catalysed by enoyl-[acyl-carrier protein] reductase I: fabI.
(21) Dodecanoyl-[acyl-carrier protein] + Malonyl-[acyl-carrier protein] => 3-Oxotetradecanoyl-[acp]. Dodecanoyl-[acyl-carrier protein] + Malonyl-[acyl-carrier protein] <=> 3-Oxotetradecanoyl-[acp] + CO2 + Acyl-carrier protein (R04726, EC 2.3.1.179, 2.3.1.41). Catalysed by 3-oxoacyl-[acyl-carrier-protein] synthase I: fabB; 3-oxoacyl-[acyl-carrier-protein] synthase II: fabF, FY206_15905.
(22) 3-Oxotetradecanoyl-[acp] => (3R)-3-Hydroxytetradecanoyl-[acyl-carrier protein]. (3R)-3-Hydroxytetradecanoyl-[acyl-carrier protein] + NADP+ <=> 3-Oxotetradecanoyl-[acp] + NADPH + H+ (R04566, EC 1.1.1.100). Catalysed by 3-oxoacyl-[acyl-carrier protein] reductase: FY206_07150, fabG.
(23) (3R)-3-Hydroxytetradecanoyl-[acyl-carrier protein] => trans-Tetradec-2-enoyl-[acp]. (3R)-3-Hydroxytetradecanoyl-[acyl-carrier protein] <=> trans-Tetradec-2-enoyl-[acp] + H2O (R04568, EC 4.2.1.59). Catalysed by 3-hydroxyacyl-[acyl-carrier protein] dehydratase / trans-2-decenoyl-[acyl-carrier protein] isomerase: fabA; 3-hydroxyacyl-[acyl-carrier-protein] dehydratase: fabZ.
(24) trans-Tetradec-2-enoyl-[acp] => Tetradecanoyl-[acp]. Tetradecanoyl-[acp] + NAD+ <=> trans-Tetradec-2-enoyl-[acp] + NADH + H+ (R04966, EC 1.3.1.9). Catalysed by enoyl-[acyl-carrier protein] reductase I: fabI; enoyl-[acyl-carrier protein] reductase / trans-2-enoyl-CoA reductase (NAD+): FY206_20085. Alternatively: Tetradecanoyl-[acp] + NADP+ <=> trans-Tetradec-2-enoyl-[acp] + NADPH + H+ (R04967, EC 1.3.1.10). Catalysed by enoyl-[acyl-carrier protein] reductase I: fabI.
(25) Tetradecanoyl-[acp] + Malonyl-[acyl-carrier protein] => 3-Oxohexadecanoyl-[acp]. Tetradecanoyl-[acp] + Malonyl-[acyl-carrier protein] <=> 3-Oxohexadecanoyl-[acp] + CO2 + Acyl-carrier protein (R04968, EC 2.3.1.179, 2.3.1.41). Catalysed by 3-oxoacyl-[acyl-carrier-protein] synthase I: fabB; 3-oxoacyl-[acyl-carrier-protein] synthase II: fabF, FY206_15905.
(26) 3-Oxohexadecanoyl-[acp] => (3R)-3-Hydroxypalmitoyl-[acyl-carrier protein]. (3R)-3-Hydroxypalmitoyl-[acyl-carrier protein] + NADP+ <=> 3-Oxohexadecanoyl-[acp] + NADPH + H+ (R04543, EC 1.1.1.100). Catalysed by 3-oxoacyl-[acyl-carrier protein] reductase: FY206_07150, fabG.
(27) (3R)-3-Hydroxypalmitoyl-[acyl-carrier protein] => trans-Hexadec-2-enoyl-[acp]. (3R)-3-Hydroxypalmitoyl-[acyl-carrier protein] <=> trans-Hexadec-2-enoyl-[acp] + H2O (R04544, EC 4.2.1.59). Catalysed by 3-hydroxyacyl-[acyl-carrier protein] dehydratase / trans-2-decenoyl-[acyl-carrier protein] isomerase: fabA; 3-hydroxyacyl-[acyl-carrier-protein] dehydratase: fabZ.
(28) trans-Hexadec-2-enoyl-[acp] => Hexadecanoyl-[acp]. Hexadecanoyl-[acp] + NAD+ <=> trans-Hexadec-2-enoyl-[acp] + NADH + H+ (R04969, EC 1.3.1.9). Catalysed by enoyl-[acyl-carrier protein] reductase I: fabI; enoyl-[acyl-carrier protein] reductase / trans-2-enoyl-CoA reductase (NAD+): FY206_20085. Alternatively: Hexadecanoyl-[acp] + NADP+ <=> trans-Hexadec-2-enoyl-[acp] + NADPH + H+ (R04970, EC 1.3.1.10). Catalysed by enoyl-[acyl-carrier protein] reductase I: fabI.

## beta-Oxidation (module M00087, complete in this genome)
(1) Palmitoyl-CoA => trans-Hexadec-2-enoyl-CoA. Palmitoyl-CoA + FAD <=> trans-Hexadec-2-enoyl-CoA + FADH2 (R01279, EC 1.3.99.-). Catalysed by acyl-CoA dehydrogenase: FY206_05025.
(2) trans-Hexadec-2-enoyl-CoA <=> (S)-3-Hydroxyhexadecanoyl-CoA. (S)-3-Hydroxyhexadecanoyl-CoA <=> trans-Hexadec-2-enoyl-CoA + H2O (R04738, EC 4.2.1.17). Catalysed by enoyl-CoA hydratase: FY206_11735; 3-hydroxyacyl-CoA dehydrogenase / enoyl-CoA hydratase / 3-hydroxybutyryl-CoA epimerase: fadJ (FY206_17410); 3-hydroxyacyl-CoA dehydrogenase / enoyl-CoA hydratase / 3-hydroxybutyryl-CoA epimerase / enoyl-CoA isomerase: fadB (FY206_23405).
(3) (S)-3-Hydroxyhexadecanoyl-CoA <=> 3-Oxopalmitoyl-CoA. (S)-3-Hydroxyhexadecanoyl-CoA + NAD+ <=> 3-Oxopalmitoyl-CoA + NADH + H+ (R04737, EC 1.1.1.35). Catalysed by 3-hydroxyacyl-CoA dehydrogenase / enoyl-CoA hydratase / 3-hydroxybutyryl-CoA epimerase: fadJ; 3-hydroxyacyl-CoA dehydrogenase / enoyl-CoA hydratase / 3-hydroxybutyryl-CoA epimerase / enoyl-CoA isomerase: fadB.
(4) 3-Oxopalmitoyl-CoA <=> Tetradecanoyl-CoA + Acetyl-CoA. Tetradecanoyl-CoA + Acetyl-CoA <=> CoA + 3-Oxopalmitoyl-CoA (R03991, EC 2.3.1.16). Catalysed by acetyl-CoA acyltransferase: fadI (FY206_17415), fadA (FY206_23410).
(5) Tetradecanoyl-CoA => trans-Tetradec-2-enoyl-CoA. Tetradecanoyl-CoA + FAD <=> trans-Tetradec-2-enoyl-CoA + FADH2 (R03990, EC 1.3.99.-). Catalysed by acyl-CoA dehydrogenase: FY206_05025.
(6) trans-Tetradec-2-enoyl-CoA <=> (S)-3-Hydroxytetradecanoyl-CoA. (S)-3-Hydroxytetradecanoyl-CoA <=> trans-Tetradec-2-enoyl-CoA + H2O (R04740, EC 4.2.1.17). Catalysed by enoyl-CoA hydratase: FY206_11735; 3-hydroxyacyl-CoA dehydrogenase / enoyl-CoA hydratase / 3-hydroxybutyryl-CoA epimerase: fadJ; 3-hydroxyacyl-CoA dehydrogenase / enoyl-CoA hydratase / 3-hydroxybutyryl-CoA epimerase / enoyl-CoA isomerase: fadB.
(7) (S)-3-Hydroxytetradecanoyl-CoA <=> 3-Oxotetradecanoyl-CoA. (S)-3-Hydroxytetradecanoyl-CoA + NAD+ <=> 3-Oxotetradecanoyl-CoA + NADH (R04739, EC 1.1.1.35). Catalysed by 3-hydroxyacyl-CoA dehydrogenase / enoyl-CoA hydratase / 3-hydroxybutyryl-CoA epimerase: fadJ; 3-hydroxyacyl-CoA dehydrogenase / enoyl-CoA hydratase / 3-hydroxybutyryl-CoA epimerase / enoyl-CoA isomerase: fadB.
(8) 3-Oxotetradecanoyl-CoA <=> Lauroyl-CoA + Acetyl-CoA. Lauroyl-CoA + Acetyl-CoA <=> CoA + 3-Oxotetradecanoyl-CoA (R03858, EC 2.3.1.16). Catalysed by acetyl-CoA acyltransferase: fadI, fadA.
(9) Lauroyl-CoA => 2-trans-Dodecenoyl-CoA. Lauroyl-CoA + FAD <=> 2-trans-Dodecenoyl-CoA + FADH2 (R03857, EC 1.3.99.-). Catalysed by acyl-CoA dehydrogenase: FY206_05025.
(10) 2-trans-Dodecenoyl-CoA <=> (S)-3-Hydroxydodecanoyl-CoA. (S)-3-Hydroxydodecanoyl-CoA <=> 2-trans-Dodecenoyl-CoA + H2O (R04170, EC 4.2.1.17). Catalysed by enoyl-CoA hydratase: FY206_11735; 3-hydroxyacyl-CoA dehydrogenase / enoyl-CoA hydratase / 3-hydroxybutyryl-CoA epimerase: fadJ; 3-hydroxyacyl-CoA dehydrogenase / enoyl-CoA hydratase / 3-hydroxybutyryl-CoA epimerase / enoyl-CoA isomerase: fadB.
(11) (S)-3-Hydroxydodecanoyl-CoA <=> 3-Oxododecanoyl-CoA. (S)-3-Hydroxydodecanoyl-CoA + NAD+ <=> 3-Oxododecanoyl-CoA + NADH + H+ (R04741, EC 1.1.1.35). Catalysed by 3-hydroxyacyl-CoA dehydrogenase / enoyl-CoA hydratase / 3-hydroxybutyryl-CoA epimerase: fadJ; 3-hydroxyacyl-CoA dehydrogenase / enoyl-CoA hydratase / 3-hydroxybutyryl-CoA epimerase / enoyl-CoA isomerase: fadB.
(12) 3-Oxododecanoyl-CoA <=> Decanoyl-CoA + Acetyl-CoA. Decanoyl-CoA + Acetyl-CoA <=> CoA + 3-Oxododecanoyl-CoA (R04742, EC 2.3.1.16). Catalysed by acetyl-CoA acyltransferase: fadI, fadA.
(13) Decanoyl-CoA => trans-Dec-2-enoyl-CoA. Decanoyl-CoA + FAD <=> trans-Dec-2-enoyl-CoA + FADH2 (R04754, EC 1.3.99.-). Catalysed by acyl-CoA dehydrogenase: FY206_05025.
(14) trans-Dec-2-enoyl-CoA <=> (S)-Hydroxydecanoyl-CoA. (S)-Hydroxydecanoyl-CoA <=> trans-Dec-2-enoyl-CoA + H2O (R04744, EC 4.2.1.17). Catalysed by enoyl-CoA hydratase: FY206_11735; 3-hydroxyacyl-CoA dehydrogenase / enoyl-CoA hydratase / 3-hydroxybutyryl-CoA epimerase: fadJ; 3-hydroxyacyl-CoA dehydrogenase / enoyl-CoA hydratase / 3-hydroxybutyryl-CoA epimerase / enoyl-CoA isomerase: fadB.
(15) (S)-Hydroxydecanoyl-CoA <=> 3-Oxodecanoyl-CoA. Reaction R04743. No gene is listed for this step.
(16) 3-Oxodecanoyl-CoA <=> Octanoyl-CoA + Acetyl-CoA. Octanoyl-CoA + Acetyl-CoA <=> CoA + 3-Oxodecanoyl-CoA (R03778, EC 2.3.1.16). Catalysed by acetyl-CoA acyltransferase: fadI, fadA.
(17) Octanoyl-CoA => trans-Oct-2-enoyl-CoA. Octanoyl-CoA + FAD <=> trans-Oct-2-enoyl-CoA + FADH2 (R03777, EC 1.3.99.-). Catalysed by acyl-CoA dehydrogenase: FY206_05025.
(18) trans-Oct-2-enoyl-CoA <=> (S)-3-Hydroxyoctanoyl-CoA. (S)-3-Hydroxyoctanoyl-CoA <=> trans-Oct-2-enoyl-CoA + H2O (R04746, EC 4.2.1.17). Catalysed by enoyl-CoA hydratase: FY206_11735; 3-hydroxyacyl-CoA dehydrogenase / enoyl-CoA hydratase / 3-hydroxybutyryl-CoA epimerase: fadJ; 3-hydroxyacyl-CoA dehydrogenase / enoyl-CoA hydratase / 3-hydroxybutyryl-CoA epimerase / enoyl-CoA isomerase: fadB.
(19) (S)-3-Hydroxyoctanoyl-CoA <=> 3-Oxooctanoyl-CoA. (S)-3-Hydroxyoctanoyl-CoA + NAD+ <=> 3-Oxooctanoyl-CoA + NADH + H+ (R04745, EC 1.1.1.35). Catalysed by 3-hydroxyacyl-CoA dehydrogenase / enoyl-CoA hydratase / 3-hydroxybutyryl-CoA epimerase: fadJ; 3-hydroxyacyl-CoA dehydrogenase / enoyl-CoA hydratase / 3-hydroxybutyryl-CoA epimerase / enoyl-CoA isomerase: fadB.
(20) 3-Oxooctanoyl-CoA <=> Hexanoyl-CoA + Acetyl-CoA. Hexanoyl-CoA + Acetyl-CoA <=> CoA + 3-Oxooctanoyl-CoA (R04747, EC 2.3.1.16). Catalysed by acetyl-CoA acyltransferase: fadI, fadA.
(21) Hexanoyl-CoA => trans-Hex-2-enoyl-CoA. Hexanoyl-CoA + FAD <=> trans-Hex-2-enoyl-CoA + FADH2 (R04751, EC 1.3.99.-). Catalysed by acyl-CoA dehydrogenase: FY206_05025.
(22) trans-Hex-2-enoyl-CoA <=> (S)-Hydroxyhexanoyl-CoA. (S)-Hydroxyhexanoyl-CoA <=> trans-Hex-2-enoyl-CoA + H2O (R04749, EC 4.2.1.17). Catalysed by enoyl-CoA hydratase: FY206_11735; 3-hydroxyacyl-CoA dehydrogenase / enoyl-CoA hydratase / 3-hydroxybutyryl-CoA epimerase: fadJ; 3-hydroxyacyl-CoA dehydrogenase / enoyl-CoA hydratase / 3-hydroxybutyryl-CoA epimerase / enoyl-CoA isomerase: fadB.
(23) (S)-Hydroxyhexanoyl-CoA <=> 3-Oxohexanoyl-CoA. (S)-Hydroxyhexanoyl-CoA + NAD+ <=> 3-Oxohexanoyl-CoA + NADH + H+ (R04748, EC 1.1.1.35). Catalysed by 3-hydroxyacyl-CoA dehydrogenase / enoyl-CoA hydratase / 3-hydroxybutyryl-CoA epimerase: fadJ; 3-hydroxyacyl-CoA dehydrogenase / enoyl-CoA hydratase / 3-hydroxybutyryl-CoA epimerase / enoyl-CoA isomerase: fadB.
(24) 3-Oxohexanoyl-CoA <=> Butanoyl-CoA + Acetyl-CoA. Acetyl-CoA + Butanoyl-CoA <=> CoA + 3-Oxohexanoyl-CoA (R01177, EC 2.3.1.16, 2.3.1.9). Catalysed by acetyl-CoA C-acetyltransferase: FY206_19910; acetyl-CoA acyltransferase: fadI, fadA.
(25) Butanoyl-CoA <=> Crotonoyl-CoA. Butanoyl-CoA + FAD <=> FADH2 + Crotonoyl-CoA (R01175, EC 1.3.99.-). Catalysed by acyl-CoA dehydrogenase: FY206_05025.
(26) Crotonoyl-CoA <=> (S)-3-Hydroxybutanoyl-CoA. (S)-3-Hydroxybutanoyl-CoA <=> Crotonoyl-CoA + H2O (R03026, EC 4.2.1.17). Catalysed by enoyl-CoA hydratase: FY206_11735; 3-hydroxyacyl-CoA dehydrogenase / enoyl-CoA hydratase / 3-hydroxybutyryl-CoA epimerase: fadJ; 3-hydroxyacyl-CoA dehydrogenase / enoyl-CoA hydratase / 3-hydroxybutyryl-CoA epimerase / enoyl-CoA isomerase: fadB.
(27) (S)-3-Hydroxybutanoyl-CoA <=> Acetoacetyl-CoA. (S)-3-Hydroxybutanoyl-CoA + NAD+ <=> Acetoacetyl-CoA + NADH + H+ (R01975, EC 1.1.1.35). Catalysed by 3-hydroxyacyl-CoA dehydrogenase / enoyl-CoA hydratase / 3-hydroxybutyryl-CoA epimerase: fadJ; 3-hydroxyacyl-CoA dehydrogenase / enoyl-CoA hydratase / 3-hydroxybutyryl-CoA epimerase / enoyl-CoA isomerase: fadB.
(28) Acetoacetyl-CoA <=> Acetyl-CoA. 2 Acetyl-CoA <=> CoA + Acetoacetyl-CoA (R00238, EC 2.3.1.16, 2.3.1.9). Catalysed by acetyl-CoA C-acetyltransferase: FY206_19910; acetyl-CoA acyltransferase: fadI, fadA.

## Fatty acid biosynthesis, initiation (module M00082, complete in this genome)
(1) Acetyl-CoA => Malonyl-CoA. ATP + Acetyl-CoA + HCO3- <=> ADP + Orthophosphate + Malonyl-CoA (R00742, EC 6.4.1.2). Catalysed by acetyl-CoA carboxylase, biotin carboxylase subunit: accC (FY206_22165); acetyl-CoA carboxylase carboxyl transferase subunit alpha: accA (FY206_04820); acetyl-CoA carboxylase carboxyl transferase subunit beta: accD (FY206_17325); acetyl-CoA carboxylase biotin carboxyl carrier protein: accB (FY206_22160).
(2) Malonyl-CoA => Malonyl-[acyl-carrier protein]. Malonyl-CoA + Acyl-carrier protein <=> CoA + Malonyl-[acyl-carrier protein] (R01626, EC 2.3.1.39). Catalysed by [acyl-carrier-protein] S-malonyltransferase: fabD (FY206_09925).
(3) From the substrate of step 1: Acetyl-CoA => Acetyl-[acyl-carrier protein]. Reaction R01624. No gene is listed for this step.
(4) Acetyl-[acyl-carrier protein] + Malonyl-[acyl-carrier protein] => Acetoacetyl-[acp]. Reaction R04355 (fabB, fabF, FY206_15905), as in step 1 of module M00083.
- Alternative to steps 3-4: Acetyl-CoA + Malonyl-[acyl-carrier protein] => Acetoacetyl-[acp]. Acetyl-CoA + Malonyl-[acyl-carrier protein] <=> Acetoacetyl-[acp] + CoA + CO2 (R10707, EC 2.3.1.180). Catalysed by 3-oxoacyl-[acyl-carrier-protein] synthase III: FY206_09920.

## Further reactions
- Hexadecanoic acid => Palmitoyl-CoA. ATP + Hexadecanoic acid + CoA <=> AMP + Palmitoyl-CoA + Diphosphate (R01280, EC 6.2.1.3). Catalysed by long-chain-fatty-acid---CoA ligase: FY206_03215, fadD (FY206_14515), FY206_15915.
- Hexadecanoyl-[acp] => 3-Oxostearoyl-[acp]. Hexadecanoyl-[acp] + Malonyl-[acyl-carrier protein] <=> 3-Oxostearoyl-[acp] + Acyl-carrier protein + CO2 (R07762, EC 2.3.1.179, 2.3.1.41). Catalysed by 3-oxoacyl-[acyl-carrier-protein] synthase I: fabB; 3-oxoacyl-[acyl-carrier-protein] synthase II: fabF, FY206_15905.
- 3-Oxostearoyl-[acp] => (3R)-3-Hydroxyoctadecanoyl-[acyl-carrier protein]. 3-Oxostearoyl-[acp] + NADPH + H+ <=> (3R)-3-Hydroxyoctadecanoyl-[acyl-carrier protein] + NADP+ (R07763, EC 1.1.1.100). Catalysed by 3-oxoacyl-[acyl-carrier protein] reductase: FY206_07150, fabG.
- (3R)-3-Hydroxyoctadecanoyl-[acyl-carrier protein] => (2E)-Octadecenoyl-[acp]. (3R)-3-Hydroxyoctadecanoyl-[acyl-carrier protein] <=> (2E)-Octadecenoyl-[acp] + H2O (R07764, EC 2.3.1.-, 4.2.1.-). Catalysed by 3-hydroxyacyl-[acyl-carrier-protein] dehydratase: fabZ.
- (2E)-Octadecenoyl-[acp] => Octadecanoyl-[acyl-carrier protein]. (2E)-Octadecenoyl-[acp] + NADH + H+ <=> Octadecanoyl-[acyl-carrier protein] + NAD+ (R07765, EC 1.3.1.9). Catalysed by enoyl-[acyl-carrier protein] reductase I: fabI.

## Modules complete in this genome
- beta-Oxidation, acyl-CoA synthesis (M00086)
- Fatty acid biosynthesis, initiation (M00082)
- Fatty acid biosynthesis, elongation (M00083)
- beta-Oxidation (M00087)
